Taurine and hypotaurine metabolism in Erwinia pyrifoliae (strain Ep1/96)
Subsystem of Path2Models BMID000000140270, a genome-scale metabolic model of Erwinia pyrifoliae (strain Ep1/96). It holds 6 reactions and 10 genes.
The model assigns no subsystems; reactions are grouped by the KEGG pathway of their KEGG reaction, so a group may be only a fragment of its pathway. Arrows are two-way because the pipeline did not curate directions.

reaction | equation | compartment | EC | gene rule | PMID
MNXR32818_i: L-glutamate:NAD+ oxidoreductase (deaminating) | H2O + NAD(+) + L-glutamate <=> H(+) + NADH(2-) + NH4(+) + 2-oxoglutarate | intracellular | 1.4.1.2, 1.4.1.3, 1.4.1.4 | EpC_18340 or EpC_03230 or EpC_22570 | -
MNXR4987_i: Taurine, 2-oxoglutarate:O2 oxidoreductase (sulfite-forming) | CO(2) + ammonioacetaldehyde + succinate(2-) + HSO(3)(-) <=> 2-oxoglutarate + taurine + dioxygen | intracellular | 1.14.11.17 | EpC_33910 | -
MNXR59275_i: (5-L-glutamyl)-peptide:taurine 5-glutamyltransferase | taurine + (5-L-Glutamyl)-peptide <=> a peptide + 5-Glutamyl-taurine | intracellular | 2.3.2.2 | EpC_27490 or EpC_31200 or EpC_34730 | -
MNXR621_i: L-Alanine:NAD+ oxidoreductase (deaminating) | H2O + L-alanine zwitterion + NAD(+) <=> H(+) + NADH(2-) + NH4(+) + pyruvate | intracellular | 1.4.1.1 | EpC_12580 | -
MNXR4502_i: acetyl-CoA:phosphate acetyltransferase | CoA + acetyl phosphate(2-) <=> acetyl-CoA(4-) + phosphate | intracellular | 2.3.1.8 | EpC_12490 | -
MNXR390_i: ATP:acetate phosphotransferase | acetyl phosphate(2-) + ADP <=> acetate + ATP | intracellular | 2.7.2.1, 2.7.2.15 | EpC_12500 | -